Riboflavin metabolism in Streptococcus sp. A12
Subsystem of 1759399.3 (emmamglass/Bacterial_Pathogens_GENRE_Database), a genome-scale metabolic model of Streptococcus sp. A12. It holds 5 reactions and 11 genes.
The model file names no subsystems; reactions are grouped by the subsystem or pathway that their identifiers have in BiGG, VMH, KEGG or MetaCyc, so a group may be only a fragment of its pathway.
The model names genes by KEGG entries, such as spat:A0O21_04235. These are probably homologs, not this organism's own genes.

1. 5-amino-6-(5-phosphoribitylamino)uracil phosphatase (rxn31834_c), EC 3.1.3.-, 3.1.3.104
   5-Amino-6--5-phosphoribitylaminouracil + H2O → 4--1-D-Ribitylamino-5-aminouracil + Phosphate  (cytosol)
   Genes: spat:A0O21_04235 or vig:BKP57_17365 or baci:B1NLA3E_08120 or stra:ATM98_08875 or ocn:CUC15_14390 or jda:BW727_101318 or pchi:PC41400_25605 or erm:EYR00_04730

2. Fad Pyrophosphatase (rxn33436_c), EC 3.6.1.18, 3.6.1.9
   H2O + FAD → AMP + FMN + 2 H+  (cytosol)

3. ATP:riboflavin 5'-phosphotransferase (rxn32424_c), EC 2.7.1.26
   Riboflavin + ATP ⇌ ADP + FMN  (cytosol)
   Genes: clo:HMPREF0868_0253 or stra:ATM98_01420 or sbr:SY1_23010

4. ATP:FMN adenylyltransferase (rxn33129_c), EC 2.7.7.2
   ATP + FMN → FAD + PPi  (cytosol)
   Genes: clo:HMPREF0868_0253 or stra:ATM98_01420 or sbr:SY1_23010

5. Fmn Hydrolase (rxn38689_c), EC 3.1.3.-, 3.1.3.102, 3.1.3.2
   H2O + FMN → Phosphate + H+ + Riboflavin  (cytosol)
   Genes: spat:A0O21_04235 or jda:BW727_101318 or erm:EYR00_04730